Pentose phosphate pathway in Microbacterium oleivorans NBRC 103075
Subsystem of EMBL GEMs Microbacterium oleivorans NBRC 103075, a genome-scale metabolic model of Microbacterium oleivorans NBRC 103075. It holds 9 reactions and 9 genes.
The model file names no subsystems; reactions are grouped by the subsystem or pathway that their identifiers have in BiGG, VMH, KEGG or MetaCyc, so a group may be only a fragment of its pathway.

1. Beta-D-Glucose-6-phosphate NADP+ 1-oxoreductase, EC 1.1.1.49
   Nicotinamide adenine dinucleotide phosphate + Beta D glucose 6 phosphate → 6-phospho-D-glucono-1,5-lactone + H+ + Nicotinamide adenine dinucleotide phosphate - reduced  (cytosol)
   Genes: WP_060915917.1

2. Glucose 6-phosphate dehydrogenase, EC 1.1.1.49
   D-Glucose 6-phosphate + Nicotinamide adenine dinucleotide phosphate ⇌ 6-phospho-D-glucono-1,5-lactone + H+ + Nicotinamide adenine dinucleotide phosphate - reduced  (cytosol)
   Genes: zwf or WP_060915917.1

3. 6-phosphogluconolactonase, EC 3.1.1.31
   6-phospho-D-glucono-1,5-lactone + H2O → 6-Phospho-D-gluconate + H+  (cytosol)
   Genes: WP_060915533.1 or WP_060916245.1

4. Phosphogluconate dehydrogenase, EC 1.1.1.44
   6-Phospho-D-gluconate + Nicotinamide adenine dinucleotide phosphate → CO2 + Nicotinamide adenine dinucleotide phosphate - reduced + D-Ribulose 5-phosphate  (cytosol)
   Genes: WP_036312256.1

5. Ribulose 5-phosphate 3-epimerase, EC 5.1.3.1
   D-Ribulose 5-phosphate ⇌ D-Xylulose 5-phosphate  (cytosol)
   Genes: WP_036308986.1

6. Transketolase, EC 2.2.1.1
   Alpha-D-Ribose 5-phosphate + D-Xylulose 5-phosphate ⇌ Glyceraldehyde 3-phosphate + Sedoheptulose 7-phosphate  (cytosol)
   Genes: WP_060916247.1

7. Transaldolase, EC 2.2.1.2
   Glyceraldehyde 3-phosphate + Sedoheptulose 7-phosphate ⇌ D-Erythrose 4-phosphate + D-Fructose 6-phosphate  (cytosol)
   Genes: tal

8. Transketolase, EC 2.2.1.1
   D-Erythrose 4-phosphate + D-Xylulose 5-phosphate ⇌ D-Fructose 6-phosphate + Glyceraldehyde 3-phosphate  (cytosol)
   Genes: WP_060916247.1

9. Ribose-5-phosphate isomerase, EC 5.3.1.6
   Alpha-D-Ribose 5-phosphate ⇌ D-Ribulose 5-phosphate  (cytosol)
   Genes: BWL13_RS07215